Reactions with no subsystem in Nitrosomonas eutropha (part 2 of 2)
Subsystem of 916.0 (lanl/friendlyNets), a genome-scale metabolic model of Nitrosomonas eutropha. It holds 258 reactions and 191 genes.

- 7-methyl-3-hydroxy-octanoyl-ACP ⇌ H2O + 7-methyl-trans-oct-2-enoyl-ACP in the cytosol. 7-methyl-3-hydroxy-octanoyl-ACP hydro-lyase (EC 4.2.1.0), encoded by SFU70847.1.
- NADH + 7-methyl-trans-oct-2-enoyl-ACP + H+ → NAD + 7-methyl-octanoyl-ACP in the cytosol. 7-methyl-trans-oct-2-enoyl-ACP:NAD+ oxidoreductase (A-specific) (EC 1.3.1.0), encoded by SFU80414.1.
- 12-methyl-trans-tetra-dec-2-enoyl-ACP + NADH + H+ → 12-methyl-tetra-decanoyl-ACP + NAD in the cytosol. 12-methyl-trans-tetra-dec-2-enoyl-ACP:NAD+ oxidoreductase (A-specific) (EC 1.3.1.0), encoded by SFU80414.1.
- Selenomethionine + H2O + ATP → Se-Adenosylselenomethionine + Phosphate + PPi + H+ in the cytosol. ATP:L-selenomethione S-adenosyltransferase (EC 2.5.1.6), encoded by SFU28751.1.
- TTP + NAD → dTDP + NADP + H+ in the cytosol. NAD kinase (dTTP) (EC 2.7.1.23), encoded by SFU35611.1.
- Palmitoyllipoteichoic acid (n=24), linked, unsubstituted + 24 UDP-N-acetylglucosamine ⇌ Palmitoyllipoteichoic acid (n=24), linked, N-acetyl-D-glucosamine + 24 UDP in the cytosol. palmitoyl-lipoteichoic acid synthesis (n=24), linked, N-acetylglucosamine substituted (EC 2.7.8.-), encoded by SFU57811.1.
- gly-pro-L + H2O → L-Proline + Glycine in the cytosol. methionyl aminopeptidase, encoded by SFU79326.1 or SFU63678.1 or SFU54791.1.
- fa4 + ATP + CoA → fa4coa + PPi + AMP in the cytosol. FACOAL150(anteiso) (EC 6.2.1.3), encoded by SFU45831.1 or SFU82750.1 or SFU42210.1.
- 1,2-diisotetradecanoyl-sn-glycerol 3-phosphate + CTP → PPi + H+ + CDP-1,2-diisotetradecanoylglycerol in the cytosol. isotetradecanoyl-phosphatidate cytidylyltransferase (EC 2.7.7.41), encoded by SFU70925.1.
- N-Acetyl-D-glucosamine(anhydrous)N-Acetylmuramyl-tetrapeptide + H2O ⇌ N-Acetyl-D-glucosamine + 1,6-anhydrous-N-Acetylmuramyl-tetrapeptide in the cytosol. N-Acetyl-D-glucosamine(anhydrous)N-Acetylmuramyl-tetrapeptide beta -1,4-N-acetylglucosaminidase, encoded by SFU52582.1.
- H2O + 1,6-anhydrous-N-Acetylmuramyl-tetrapeptide ⇌ L-alanine-D-glutamate-meso-2,6-diaminoheptanedioate-D-alanine + 1,6-anhydrous-N-Acetylmuramate in the cytosol. anhydrous-N-Acetylmuramyl-tetrapeptide amidase, encoded by SFU75262.1 or SFU28819.1.
- UDP-MurNAc + L-alanine-D-glutamate-meso-2,6-diaminoheptanedioate-D-alanine + ATP → UDP-N-acetylmuramoyl-L-alanyl-D-gamma-glutamyl-meso-2,6-diaminopimelate-D-alanine + ADP + Phosphate + H+ in the cytosol. UDP-N-acetylmuramate:L-alanyl-gamma-D-glutamyl-meso-diaminopimelate-D-alanine ligase, encoded by SFU80152.1.
- H2O + N-Acetyl-D-glucosamine(anhydrous)N-Acetylmuramyl-tetrapeptide ⇌ L-alanine-D-glutamate-meso-2,6-diaminoheptanedioate-D-alanine + N-Acetyl-D-glucosamine(anhydrous)N-Acetylmuramic acid in the cytosol. N-Acetyl-D-glucosamine(anhydrous)N-Acetylmuramyl-tetrapeptide amidase, encoded by SFU75262.1 or SFU28819.1.
- N-Acetyl-D-glucosamine(anhydrous)N-Acetylmuramyl-tripeptide + H2O ⇌ L-alanine-D-glutamate-meso-2,6-diaminoheptanedioate + N-Acetyl-D-glucosamine(anhydrous)N-Acetylmuramic acid in the cytosol. N-Acetyl-D-glucosamine(anhydrous)N-Acetylmuramyl-tripeptide amidase, encoded by SFU75262.1 or SFU28819.1.
- 1,6-anhydrous-N-Acetylmuramyl-tripeptide + H2O ⇌ L-alanine-D-glutamate-meso-2,6-diaminoheptanedioate + 1,6-anhydrous-N-Acetylmuramate in the cytosol. anhydrous-N-Acetylmuramyl-tripeptide amidase, encoded by SFU75262.1 or SFU28819.1.
- 1,6-anhydrous-N-Acetylmuramate + H2O + ATP → MurNAc 6-phosphate + ADP in the cytosol. 1,6-anhydrous-N-Acetylmuramate kinase, encoded by SFU27564.1.
- L-Lactate + Ubiquinone-8 → Pyruvate + Ubiquinol-8 in the cytosol. lactate oxidation (EC 1.1.2.3), encoded by SFU55471.1.
- Anteisopentadecanoyllipoteichoic acid (n=24), linked, unsubstituted + 24 UDP-N-acetylglucosamine ⇌ Anteisopentadecanoyllipoteichoic acid (n=24), linked, N-acetyl-D-glucosamine + 24 UDP in the cytosol. anteisopentadecanoyl-lipoteichoic acid synthesis (n=24), linked, N-acetylglucosamine substituted (EC 2.7.8.-), encoded by SFU57811.1.
- 8-methyl-trans-dec-2-enoyl-ACP + NADH + H+ → 8-methyl-decanoyl-ACP + NAD in the cytosol. 8-methyl-trans-dec-2-enoyl-ACP:NAD+ oxidoreductase (A-specific) (EC 1.3.1.0), encoded by SFU80414.1.
- 14-methyl-trans-pentadec-2-enoyl-ACP + NADH + H+ → 14-methyl-pentadecanoyl-ACP + NAD in the cytosol. 14-methyl-trans-pentadec-2-enoyl-ACP:NAD+ oxidoreductase (A-specific) (EC 1.3.1.0), encoded by SFU80414.1.
- 13-methyl-trans-tetra-dec-2-enoyl-ACP + NADH + H+ → 13-methyl-tetra-decanoyl-ACP + NAD in the cytosol. 13-methyl-trans-tetra-dec-2-enoyl-ACP:NAD+ oxidoreductase (A-specific) (EC 1.3.1.0), encoded by SFU80414.1.
- Undecaprenyl-diphospho-N-acetylmuramoyl-(N-acetylglucosamine)-L-alanyl-D-glutamyl-L-lysyl-D-alanyl-D-alanine + ATP + NH3 → Undecaprenyl-diphospho-N-acetylmuramoyl-(N-acetylglucosamine)-L-alanyl-D-glutaminyl-L-lysyl-D-alanyl-D-alanine + ADP + Phosphate + H+ in the cytosol. Undecaprenyl-diphospho-N-acetylmuramoyl-(N-acetylglucosamine)- (EC 6.3.1.2), encoded by SFU40709.1.
- 10-methyl-trans-undec-2-enoyl-ACP + NADH + H+ → 10-methyl-undecanoyl-ACP + NAD in the cytosol. 10-methyl-trans-undec-2-enoyl-ACP:NAD+ oxidoreductase (A-specific) (EC 1.3.1.0), encoded by SFU80414.1.
- 6-methyl-trans-hept-2-enoyl-ACP + NADH + H+ → 6-methyl-heptanoyl-ACP + NAD in the cytosol. 6-methyl-trans-hept-2-enoyl-ACP:NAD+ oxidoreductase (A-specific) (EC 1.3.1.0), encoded by SFU80414.1.
- 11-methyl-3-hydroxy-dodecanoyl-ACP ⇌ 11-methyl-trans-dodec-2-enoyl-ACP + H2O in the cytosol. 11-methyl-3-hydroxy-dodecanoyl-ACP hydro-lyase (EC 4.2.1.0), encoded by SFU70847.1.
- NADH + H+ + 11-methyl-trans-dodec-2-enoyl-ACP → 11-methyl-dodecanoyl-ACP + NAD in the cytosol. 11-methyl-trans-dodec-2-enoyl-ACP:NAD+ oxidoreductase (A-specific) (EC 1.3.1.0), encoded by SFU80414.1.
- dATP + H+ + GMP ⇌ dADP + GDP in the cytosol. guanylate kinase (GMP:dATP), encoded by SFU80819.1.
- 2-Acyl-sn-glycero-3-phosphoglycerol hexadec-9-enoyl + ATP + hexadecenoate → PPi + AMP + H+ + Phosphatidylglycerol dihexadec-9-enoyl in the cytosol. 2-acyl-glycerophospho-glycerol acyltransferase (n-C16:1) (EC 2.3.1.40), encoded by SFU61653.1 or SFU61653.1.
- → RNA transcription in the cytosol. RNA transcription, encoded by (SFU81886.1 or SFU81897.1) and SFU57333.1 and SFU52654.1 and SFU67198.1 and SFU79111.1 and (SFU81886.1 or SFU81897.1) and SFU49759.1.
- (R)-3-hydroxy-cis-dodec-5-enoyl-[acyl-carrier protein] ⇌ trans-3-cis-5-dodecenoyl-[acyl-carrier protein] + H2O in the cytosol. 3-hydroxyacyl-[acyl-carrier-protein] dehydratase (n-C12:1) (EC 4.2.1.61), encoded by SFU70847.1.
- two linked disacharide pentapeptide and tetrapeptide murein units (uncrosslinked, middle of chain) + H2O ⇌ D-Alanine + two linked disacharide tetrapeptide murein units (uncrosslinked, middle of chain) in the cytosol. murein D,D-carboxypeptidase (murein5p4p) (periplasm) (EC 3.4.16.4), encoded by SFU35725.1 or SFU68351.1.
- two disacharide linked murein units, pentapeptide crosslinked tetrapeptide (A2pm->D-ala) (middle of chain) + H2O ⇌ D-Alanine + two disacharide linked murein units, tetrapeptide corsslinked tetrapeptide (A2pm->D-ala) (middle of chain) in the cytosol. murein D,D-carboxypeptidase (murein5px4p) (periplasm) (EC 3.4.16.4), encoded by SFU35725.1 or SFU68351.1.
- two disacharide linked murein units, tetrapeptide corsslinked tetrapeptide (A2pm->D-ala) (middle of chain) + H2O ⇌ two linked disacharide tetrapeptide murein units (uncrosslinked, middle of chain) in the cytosol. murein D,D-endopeptidase (murein4px4p) (periplasm), encoded by SFU35725.1 or SFU68351.1.
- O2 + 4 H+ + 4 Cytochrome c2+ → 2 H2O + 4 Cytochrome c3+ in the cytosol. Ferrocytochrome-c:oxygen oxidoreductase (EC 1.7.2.1, 1.9.3.1), encoded by SFU60848.1 or SFU60860.1 or SFU60809.1.
- H2O2 + 2 H+ + 2 Cytochrome c2+ ⇌ 2 H2O + 2 Cytochrome c3+ in the cytosol. Ferrocytochrome-c:hydrogen-peroxide oxidoreductase (EC 1.11.1.5), encoded by SFU41045.1 or SFU27493.1.
- 1,2-didodecanoyl-sn-glycerol 3-phosphate + CTP → CDP-1,2-didodecanoylglycerol + PPi + H+ in the cytosol. CDP-diacylglycerol synthetase (n-C12:0) (EC 2.7.7.41), encoded by SFU70925.1.
- 14-methyl-3-hydroxy-hexa-decanoyl-ACP ⇌ 14-methyl-trans-hexa-dec-2-enoyl-ACP + H2O in the cytosol. 14-methyl-3-hydroxy-hexa-decanoyl-ACP hydro-lyase (EC 4.2.1.0), encoded by SFU70847.1.
- NADH + H+ + 14-methyl-trans-hexa-dec-2-enoyl-ACP → 14-methyl-hexa-decanoyl-ACP + NAD in the cytosol. 14-methyl-trans-hexa-dec-2-enoyl-ACP:NAD+ oxidoreductase (A-specific) (EC 1.3.1.0), encoded by SFU80414.1.
- Aminoacetaldehyde + H2O + NAD → NADH + Glycine + 2 H+ in the cytosol. aldehyde dehydrogenase (aminoacetaldehyde, NAD), encoded by SFU32910.1.
- Ala-Leu + H2O → L-Leucine + L-Alanine in the cytosol. aminopeptidase (EC 3.4.13.18), encoded by SFU79326.1 or SFU63678.1 or SFU54791.1.
- 15-methyl-3-hydroxy-hexa-decanoyl-ACP ⇌ H2O + 15-methyl-trans-hexa-dec-2-enoyl-ACP in the cytosol. 15-methyl-3-hydroxy-hexa-decanoyl-ACP hydro-lyase (EC 4.2.1.0), encoded by SFU70847.1.
- 15-methyl-trans-hexa-dec-2-enoyl-ACP + NADH + H+ → 15-methyl-hexa-decanoyl-ACP + NAD in the cytosol. 15-methyl-trans-hexa-dec-2-enoyl-ACP:NAD+ oxidoreductase (A-specific) (EC 1.3.1.0), encoded by SFU80414.1.
- fa12 + ATP + CoA → fa12coa + PPi + AMP in the cytosol. FACOAL170(anteiso) (EC 6.2.1.3), encoded by SFU45831.1 or SFU82750.1 or SFU42210.1.
- → Protein biosynthesis in the cytosol. Protein biosynthesis, encoded by SFU81838.1 or SFU81874.1 or (SFU57029.1 and SFU76507.1 and SFU29333.1 and SFU28357.1 and SFU67880.1 and SFU68949.1 and SFU81860.1 and SFU78758.1 and SFU50630.1 and SFU78970.1 and SFU78941.1 and SFU70997.1 and SFU67242.1 and SFU78908.1 and SFU82170.1 and SFU82205.1 and SFU79040.1 and SFU35694.1 and SFU80794.1 and SFU78807.1 and SFU64988.1 and SFU82184.1 and SFU78770.1 and SFU78687.1 and SFU28035.1 and SFU35710.1 and SFU78700.1 and SFU79387.1 and SFU27576.1 and SFU48815.1 and SFU78844.1 and SFU28044.1 and SFU57347.1 and SFU67896.1 and SFU71110.1 and SFU78729.1 and SFU28025.1 and SFU78868.1 and SFU42568.1 and SFU78982.1 and SFU64316.1 and SFU78716.1 and SFU42405.1 and SFU35393.1 and SFU70531.1 and SFU78795.1 and SFU55720.1 and SFU76193.1 and SFU78832.1 and SFU64371.1 and SFU81849.1 and SFU78928.1 and SFU28371.1 and SFU78918.1 and SFU67847.1 and SFU58030.1 and SFU82148.1 and SFU57270.1 and SFU78956.1 and SFU79123.1 and SFU79070.1 and SFU65375.1 and SFU61183.1 and SFU35381.1 and SFU58021.1 and SFU82157.1 and SFU79055.1 and SFU78780.1 and SFU68153.1 and SFU78822.1 and SFU50646.1 and SFU78857.1) or SFU60909.1 or SFU30609.1.
- ATP + Phosphate ⇌ ADP + PPi in the cytosol. polyphosphate kinase (EC 2.7.4.1), encoded by SFU55415.1.
- GDP-L-rhamnose + NADP ⇌ GDP-4-oxo-L-rhamnose + NADPH + H+ in the cytosol. dTDP-6-deoxy-L-mannose:NADP+ 4-oxidoreductase (EC 1.1.1.133), encoded by SFU60937.1.
- 1,2-dihexadec-9-enoyl-sn-glycerol 3-phosphate + CTP → PPi + H+ + CDP-1,2-dihexadec-9-enoylglycerol in the cytosol. CDP-diacylglycerol synthetase (n-C16:1) (EC 2.7.7.41), encoded by SFU70925.1.
- 1,2-dianteisopentadecanoyl-sn-glycerol 3-phosphate + CTP → PPi + H+ + CDP-1,2-dianteisopentadecanoylglycerol in the cytosol. anteisopentadecanoyl-phosphatidate cytidylyltransferase (EC 2.7.7.41), encoded by SFU70925.1.
- NADH + H2O2 + H+ → 2 H2O + NAD in the cytosol. NADH:hydrogen-peroxide oxidoreductase (EC 1.11.1.1), encoded by SFU62596.1.
- ATP + CoA + hexadecenoate → Hexadecenoyl-CoA + PPi + AMP in the cytosol. fatty-acid--CoA ligase (hexadecenoate), peroxisomal, encoded by SFU45831.1 or SFU82750.1 or SFU42210.1.
- D-Fructose + ATP → ADP + H+ + D-fructose-6-phosphate in the cytosol. ATP:D-fructose 6-phosphotransferase (EC 2.7.1.1, 2.7.1.4), encoded by SFU43662.1 or SFU29622.1.
- D-mannose-6-phosphate ⇌ D-fructose-6-phosphate in the cytosol. D-mannose-6-phosphate aldose-ketose-isomerase (EC 5.3.1.8), encoded by SFU80767.1 or SFU69306.1.
- D-glucose-6-phosphate ⇌ D-fructose-6-phosphate in the cytosol. D-glucose-6-phosphate aldose-ketose-isomerase (EC 5.3.1.9), encoded by SFU80908.1 or SFU62389.1.
- Octadecenoyl-ACP + 1-octadec-11-enoyl-sn-glycerol 3-phosphate + H+ → 1,2-dioctadec-11-enoyl-sn-glycerol 3-phosphate + ACP in the cytosol. 1-octadec-7-enoyl-sn-glycerol 3-phosphate O-acyltransferase (n-C18:1) (EC 2.3.1.51), encoded by SFU28334.1.
- CTP + 1,2-dioctadec-11-enoyl-sn-glycerol 3-phosphate → PPi + H+ + CDP-1,2-dioctadec-11-enoylglycerol in the cytosol. CDP-diacylglycerol synthetase (n-C18:1) (EC 2.7.7.41), encoded by SFU70925.1.
- 1,2-dianteisoheptadecanoyl-sn-glycerol 3-phosphate + CTP → PPi + H+ + CDP-1,2-dianteisoheptadecanoylglycerol in the cytosol. anteisoheptadecanoyl-phosphatidate cytidylyltransferase (EC 2.7.7.41), encoded by SFU70925.1.
- R-3-Hydroxyoctadecanoyl-acyl-carrierprotein- ⇌ trans-octadec-2-enoyl-[acyl-carrier protein] + H2O in the cytosol. 3-hydroxyacyl-[acyl-carrier-protein] dehydratase (n-C18:0) (EC 4.2.1.61), encoded by SFU70847.1.
- NADH + H+ + trans-octadec-2-enoyl-[acyl-carrier protein] ⇌ Octadecanoyl-ACP + NAD in the cytosol. enoyl-[acyl-carrier-protein] reductase (NADH) (n-C18:0) (EC 1.3.1.9), encoded by SFU80414.1.
- 10-methyl-3-hydroxy-dodecanoyl-ACP ⇌ 10-methyl-trans-dodec-2-enoyl-ACP + H2O in the cytosol. 10-methyl-3-hydroxy-dodecanoyl-ACP hydro-lyase (EC 4.2.1.0), encoded by SFU70847.1.
- NADH + H+ + 10-methyl-trans-dodec-2-enoyl-ACP → 10-methyl-dodecanoyl-ACP + NAD in the cytosol. 10-methyl-trans-dodec-2-enoyl-ACP:NAD+ oxidoreductase (A-specific) (EC 1.3.1.0), encoded by SFU80414.1.
- hexadecanoyl-acp + Malonyl-acyl-carrierprotein- → CO2 + ACP + 3-Oxooctodecanoyl-ACP in the cytosol. 3-Oxooctodecanoyl-ACP:malonyl-[acyl-carrier-protein] C-acyltransferase (decarboxylating) (EC 2.3.1.0), encoded by SFU64851.1.
- 3-Oxooctodecanoyl-ACP + NADPH + H+ ⇌ 3-Hydroxyoctodecanoyl-ACP + NADP in the cytosol. 3-Hydroxyoctodecanoyl-ACP:NADP+ oxidoreductase (EC 1.1.1.0), encoded by SFU64886.1.
- 3-Hydroxyoctodecanoyl-ACP ⇌ trans-Octodec-2-enoyl-ACP + H2O in the cytosol. trans-Octodec-2-enoyl-ACP hydro-lyase (EC 4.2.1.0), encoded by SFU70847.1.
- Isopentadecanoyllipoteichoic acid (n=24), linked, unsubstituted + 24 UDP-N-acetylglucosamine ⇌ Isopentadecanoyllipoteichoic acid (n=24), linked, N-acetyl-D-glucosamine + 24 UDP in the cytosol. isopentadecanoyl-lipoteichoic acid synthesis (n=24), linked, N-acetylglucosamine substituted (EC 2.7.8.-), encoded by SFU57811.1.
- fa1 + ATP + CoA → fa1coa + PPi + AMP in the cytosol. FACOAL140(ISO) (EC 6.2.1.3), encoded by SFU45831.1 or SFU82750.1 or SFU42210.1.
- 1,2-dihexadecanoyl-sn-glycerol 3-phosphate + CTP → PPi + H+ + CDP-1,2-dihexadecanoylglycerol in the cytosol. CDP-diacylglycerol synthetase (n-C16:0) (EC 2.7.7.41), encoded by SFU70925.1.
- 9-methyl-trans-dec-2-enoyl-ACP + NADH + H+ → 9-methyl-decanoyl-ACP + NAD in the cytosol. 9-methyl-trans-dec-2-enoyl-ACP:NAD+ oxidoreductase (A-specific) (EC 1.3.1.0), encoded by SFU80414.1.
- 2-Acyl-sn-glycero-3-phosphoethanolamine octadec-11-enoyl + ATP + octadecenoate → phosphatidylethanolamine dioctadec-11-enoyl + PPi + AMP + H+ in the cytosol. 2-acyl-glycerophospho-ethanolamine acyltransferase (n-C18:1) (EC 2.3.1.40), encoded by SFU61653.1 or SFU61653.1.
- Isopentenyldiphosphate + pendp → PPi + H+ + all-trans-Hexaprenyl diphosphate in the cytosol. PPTT (EC 2.5.1.-, 2.5.1.33), encoded by SFU82471.1.
- Isopentenyldiphosphate + all-trans-Hexaprenyl diphosphate → all-trans-Heptaprenyl diphosphate + PPi + H+ in the cytosol. trans-hexaprenyltranstransferase (EC 2.5.1.-, 2.5.1.30), encoded by SFU82471.1.
- 4-methyl-trans-pent-2-enoyl-ACP + NADH + H+ → 4-methyl-pentanoyl-ACP + NAD in the cytosol. 4-methyl-trans-pent-2-enoyl-ACP:NAD+ oxidoreductase (A-specific) (EC 1.3.1.0), encoded by SFU80414.1.
- 12-methyl-trans-tridec-2-enoyl-ACP + NADH + H+ → 12-methyl-tridecanoyl-ACP + NAD in the cytosol. 12-methyl-trans-tridec-2-enoyl-ACP:NAD+ oxidoreductase (A-specific) (EC 1.3.1.0), encoded by SFU80414.1.
- 4a-Hydroxytetrahydrobiopterin ⇌ Dihydrobiopterin + H2O in the cytosol. 4a-hydroxytetrahydrobiopterin hydro-lyase (EC 4.2.1.96), encoded by SFU77744.1.
- fa11 + ATP + CoA → fa11coa + PPi + AMP in the cytosol. FACOAL170(ISO) (EC 6.2.1.3), encoded by SFU45831.1 or SFU82750.1 or SFU42210.1.
- 4-methyl-3-hydroxy-hexanoyl-ACP ⇌ 4-methyl-trans-hex-2-enoyl-ACP + H2O in the cytosol. 4-methyl-3-hydroxy-hexanoyl-ACP hydro-lyase (EC 4.2.1.0), encoded by SFU70847.1.
- NADH + H+ + 4-methyl-trans-hex-2-enoyl-ACP → 4-methyl-hexanoyl-ACP + NAD in the cytosol. 4-methyl-trans-hex-2-enoyl-ACP:NAD+ oxidoreductase (A-specific) (EC 1.3.1.0), encoded by SFU80414.1.
- Stearoyllipoteichoic acid (n=24), linked, unsubstituted + 24 UDP-N-acetylglucosamine ⇌ Stearoyllipoteichoic acid (n=24), linked, N-acetyl-D-glucosamine + 24 UDP in the cytosol. stearoyl-lipoteichoic acid synthesis (n=24), linked, N-acetylglucosamine substituted (EC 2.7.8.-), encoded by SFU57811.1.
- fa3 + ATP + CoA → fa3coa + PPi + AMP in the cytosol. FACOAL150(ISO) (EC 6.2.1.3), encoded by SFU45831.1 or SFU82750.1 or SFU42210.1.
- 1,2-diisopentadecanoyl-sn-glycerol 3-phosphate + CTP → PPi + H+ + CDP-1,2-diisopentadecanoylglycerol in the cytosol. isopentadecanoyl-phosphatidate cytidylyltransferase (EC 2.7.7.41), encoded by SFU70925.1.
- NAD + Dihydrolipoamide ⇌ NADH + H+ + Lipoamide in the cytosol. Dihydrolipoamide:NAD+ oxidoreductase (EC 1.8.1.4), encoded by SFU75077.1 or SFU52559.1 or SFU49475.1.
- Isohexadecanoyllipoteichoic acid (n=24), linked, unsubstituted + 24 UDP-N-acetylglucosamine ⇌ Isohexadecanoyllipoteichoic acid (n=24), linked, N-acetyl-D-glucosamine + 24 UDP in the cytosol. isohexadecanoyl-lipoteichoic acid synthesis (n=24), linked, N-acetylglucosamine substituted (EC 2.7.8.-), encoded by SFU57811.1.
- three disacharide linked murein units (tetrapeptide crosslinked tetrapeptide (A2pm->D-ala) & tetrapeptide corsslinked tetrapeptide (A2pm->D-ala)) (middle of chain) + H2O ⇌ three disacharide linked murein units (tetrapeptide crosslinked tetrapeptide (A2pm->D-ala), one uncrosslinked tetrapaptide) (middle of chain) in the cytosol. murein D,D-endopeptidase (murein4px4px4p) (periplasm), encoded by SFU35725.1 or SFU68351.1.
- GppppG + H2O ⇌ 2 GDP in the cytosol. Gp4G hydrolase, encoded by SFU29595.1.
- 8-methyl-trans-non-2-enoyl-ACP + NADH + H+ → 8-methyl-nonanoyl-ACP + NAD in the cytosol. 8-methyl-trans-non-2-enoyl-ACP:NAD+ oxidoreductase (A-specific) (EC 1.3.1.0), encoded by SFU80414.1.
- ATP + NH3 + Undecaprenyl-diphospho-N-acetylmuramoyl--N-acetylglucosamine-L-ala-D-glu-meso-2-6-diaminopimeloyl-D-ala-D-ala → Undecaprenyl-diphospho-N-acetylmuramoyl-(N-acetylglucosamine)-L-alanyl-D-glutaminyl-meso-2,6-diaminopimeloyl-D-alanyl-D-alanine + ADP + Phosphate + H+ in the cytosol. Undecaprenyl-diphospho-N-acetylmuramoyl-(N-acetylglucosamine)- (EC 6.3.1.2), encoded by SFU40709.1.
- Maltohexaose + Phosphate ⇌ Glucose-1-phosphate + Maltopentaose in the cytosol. Maltodextrin phosphorylase (maltohexaose), encoded by SFU77821.1 or SFU77804.1 or SFU71357.1.
- Maltopentaose + Phosphate ⇌ Glucose-1-phosphate + Maltotetraose in the cytosol. Maltodextrin phosphorylase (maltopentaose), encoded by SFU77821.1 or SFU77804.1 or SFU71357.1.
- Phosphate + Glycogen ⇌ Glucose-1-phosphate + glycogen(n-1) in the cytosol. 1,4-alpha-glucan-branching enzyme, encoded by SFU77821.1 or SFU77804.1 or SFU71357.1.
- glycogen(n-1) + ADPglucose ⇌ Glycogen + ADP in the cytosol. glycogen synthase (ADPGlc) (EC 2.4.1.21), encoded by SFU80920.1.
- (R)-3-hydroxy-cis-myristol-7-eoyl-[acyl-carrier protein] ⇌ trans-3-cis-7-myristoleoyl-[acyl-carrier protein] + H2O in the cytosol. 3-hydroxyacyl-[acyl-carrier-protein] dehydratase (n-C14:1) (EC 4.2.1.61), encoded by SFU70847.1.
- Myristoyllipoteichoic acid (n=24), linked, unsubstituted + 24 UDP-N-acetylglucosamine ⇌ Myristoyllipoteichoic acid (n=24), linked, N-acetyl-D-glucosamine + 24 UDP in the cytosol. myristoyl-lipoteichoic acid synthesis (n=24), linked, N-acetylglucosamine substituted (EC 2.7.8.-), encoded by SFU57811.1.
- Protein dithiol + NADP ⇌ Protein disulfide + NADPH + H+ in the cytosol. protein-dithiol:NADP+ oxidoreductase (EC 1.8.1.8), encoded by SFU77065.1.
- Cystathionine + H2O → NH3 + Pyruvate + Homocysteine in the cytosol. Cystathionine L-homocysteine-lyase (deaminating) (EC 4.4.1.8), encoded by SFU66028.1.
- H2O + NAD + AIR ⇌ NADH + 2 Formate + 4 H+ + 4-Amino-5-phosphomethyl-2-methylpyrimidine in the cytosol. 4-amino-2-methyl-5-phosphomethylpyrimidine synthetase, encoded by SFU68839.1.
- 1,2-diisoheptadecanoyl-sn-glycerol 3-phosphate + CTP → PPi + H+ + CDP-1,2-diisoheptadecanoylglycerol in the cytosol. isoheptadecanoyl-phosphatidate cytidylyltransferase (EC 2.7.7.41), encoded by SFU70925.1.
- Isotetradecanoyllipoteichoic acid (n=24), linked, unsubstituted + 24 UDP-N-acetylglucosamine ⇌ Isotetradecanoyllipoteichoic acid (n=24), linked, N-acetyl-D-glucosamine + 24 UDP in the cytosol. isotetradecanoyl-lipoteichoic acid synthesis (n=24), linked, N-acetylglucosamine substituted (EC 2.7.8.-), encoded by SFU57811.1.
- ATP + PPi + H+ ⇌ ADP + Triphosphate in the cytosol. polyphosphate kinase (EC 2.7.4.1), encoded by SFU55415.1.
- AMP + Triphosphate ⇌ ADP + PPi in the cytosol. adenylate kinase (Inorganic triphosphate), encoded by SFU70586.1.
- Reduced-Flavoproteins + 2 Cbi(II) + 2 ATP ⇌ Oxidized-Flavoproteins + 3 H+ + 2 Triphosphate + 2 Adenosyl cobinamide in the cytosol. rxn42230_c0 (EC 2.5.1.17), encoded by SFU29296.1.
- ATP + CoA + octadecenoate → Octadecenoyl-CoA + PPi + AMP in the cytosol. fatty-acid--CoA ligase (octadecenoate), encoded by SFU45831.1 or SFU82750.1 or SFU42210.1.
- NAD + 4-(Phosphonooxy)-threonine → NADH + CO2 + 3-Amino-2-oxopropyl phosphate in the cytosol. 4-(phosphonooxy)threonine:NAD oxidoreductase (EC 1.1.1.262), encoded by SFU39744.1.
- 5-Hydroxyisourate + H2O → CO2 + H+ + (R)-Allantoin in the cytosol. rxn04132, no gene assigned.
- H2O + 5-Hydroxyisourate → Allantoin + CO2 + H+ in the cytosol. rxn04133, no gene assigned.
- Succinylbenzoyl-CoA → CoA + 1-4-Dihydroxy-2-naphthoate in the cytosol. O-Succinylbenzoyl-CoA 1,4-dihydroxy-2-naphthoate-lyase (EC 4.1.3.36), no gene assigned.
- heptosyl-heptosyl-kdo2-lipidA + ATP → phospho-heptosyl-heptosyl-kdo2-lipidA + ADP + 4 H+ in the cytosol. LPS heptose kinase I (LPS core synthesis), no gene assigned.
- ADP-L-glycero-D-manno-heptose + phospho-heptosyl-heptosyl-kdo2-lipidA → ADP + heptosyl-phospho-heptosyl-heptosyl-kdo2-lipidA in the cytosol. heptosyltransferase III (LPS core synthesis), no gene assigned.
- heptosyl-phospho-heptosyl-heptosyl-kdo2-lipidA + ATP → phospho-heptosyl-phospho-heptosyl-heptosyl-kdo2-lipidA + ADP + H+ in the cytosol. LPS heptose kinase II (LPS core synthesis), no gene assigned.
- CMP-KDO + phospho-heptosyl-phospho-heptosyl-heptosyl-kdo2-lipidA → CMP + H+ + kdo-phospho-heptosyl-phospho-heptosyl-heptosyl-kdo2-lipidA in the cytosol. 3-deoxy-D-manno-octulosonic acid transferase III (LPS core biosynthesis), no gene assigned.
- kdo-phospho-heptosyl-phospho-heptosyl-heptosyl-kdo2-lipidA + 4 H+ + dTDP-rhamnose → inner core oligosaccharide lipid A + dTDP in the cytosol. rhamnosyltransferase I (LPS core biosynthesis), no gene assigned.
- UDP-glucose + inner core oligosaccharide lipid A → UDP + 4 H+ + glucosyl-inner core oligosaccharide lipid A in the cytosol. glucosyltransferase I (LPS core synthesis), no gene assigned.
- glucosyl-inner core oligosaccharide lipid A + UDP-glucose → galactosyl-glucosyl-inner core oligosaccharide lipid A + UDP in the cytosol. galactosyltransferase I (LPS core synthesis), no gene assigned.
- UDP-glucose + galactosyl-glucosyl-inner core oligosaccharide lipid A → UDP + glucosyl-galactosyl-glucosyl-inner core oligosaccharide lipid A in the cytosol. glucosyltransferase II (LPS core synthesis), no gene assigned.
- glucosyl-galactosyl-glucosyl-inner core oligosaccharide lipid A + UDP-glucose → UDP + glucosyl-glucosyl-galactosyl-glucosyl-inner core oligosaccharide lipid A in the cytosol. glucosyltransferase III (LPS core synthesis), no gene assigned.
- glucosyl-glucosyl-galactosyl-glucosyl-inner core oligosaccharide lipid A + ADP-L-glycero-D-manno-heptose → ADP + core oligosaccharide lipid A in the cytosol. heptosyltransferase IV (LPS core synthesis), no gene assigned.
- 1,2-Diacyl-sn-glycerol dioctadecanoyl + ATP → ADP + 1,2-dioctadecanoyl-sn-glycerol 3-phosphate in the cytosol. diacylglycerol kinase (n-C18:0) (EC 2.7.1.107), no gene assigned.
- 1,2-dioctadecanoyl-sn-glycerol 3-phosphate + CTP → CDP-1,2-dioctadecanoylglycerol + PPi + H+ in the cytosol. CDP-diacylglycerol synthetase (n-C18:0) (EC 2.7.7.41), encoded by SFU70925.1.
- 5-Amino-6--5-phosphoribitylaminouracil + 4--1-D-Ribitylamino-5-aminouracil → Phosphate + 2 6-7-Dimethyl-8--1-D-ribityllumazine in the cytosol. riboflavin synthase alpha chain, no gene assigned.
- NADPH + H+ + Acetoacetyl-ACP → 3-hydroxybutanoyl-acp + NADP in the cytosol. 3-oxoacyl-[acyl-carrier-protein] reductase, no gene assigned.
- 3-hydroxybutanoyl-acp → trans-but-2-enoyl-ACP + H2O in the cytosol. 3-hydroxyacyl-[acyl-carrier-protein] dehydrase, no gene assigned.
- NADPH + H+ + trans-but-2-enoyl-ACP → NADP + Butyryl-ACP in the cytosol. Enoyl-[acyl-carrier protein] reductase [NADPH, B-specific], mitochondrial, no gene assigned.
- NADPH + H+ + 3-oxotetradecanoyl-acp → 3-hydroxytetradecanoyl-acp + NADP in the cytosol. 3-oxoacyl-[acyl-carrier-protein] reductase, no gene assigned.
- 3-hydroxytetradecanoyl-acp → H2O + (2E)-Tetradecenoyl-[acp] in the cytosol. 3-hydroxyacyl-[acyl-carrier-protein] dehydrase, no gene assigned.
- NADPH + H+ + 3-oxodecanoyl-acp → NADP + 3-hydroxydecanoyl-acp in the cytosol. 3-oxoacyl-[acyl-carrier-protein] reductase, no gene assigned.
- 3-hydroxydecanoyl-acp → H2O + (2E)-Decenoyl-[acp] in the cytosol. 3-hydroxyacyl-[acyl-carrier-protein] dehydrase, no gene assigned.
- NAD + Glycolaldehyde → NADH + Glycolate in the cytosol. GLYCOLALD-DEHYDROG-RXN, no gene assigned.
- Chlorophyll b + NADP → 7(1)-Hydroxychlorophyll a + NADPH + O2 in the cytosol. RXN-7678, no gene assigned.
- H2CO3 + Holo-[carboxylase] + ATP → Carboxybiotin-carboxyl-carrier protein + ADP + Phosphate + H+ in the cytosol. biotin-carboxyl-carrier-protein:carbon-dioxide ligase (ADP-forming) (EC 6.3.4.14), encoded by SFU28909.1 and SFU60549.1 and SFU28891.1.
- Acetyl-CoA + Carboxybiotin-carboxyl-carrier protein → Malonyl-CoA + Holo-[carboxylase] in the cytosol. Acetyl-CoA:carbon-dioxide ligase (ADP-forming) (EC 6.4.1.2), encoded by SFU60896.1 and SFU30315.1.